Carbon fixation in photosynthetic organisms - Mycoplasma suis KI3806
KEGG pathway msk00710
Organism: Mycoplasma suis KI3806 (Prokaryotes > Bacteria > Mycoplasmatota > Mycoplasma)
The steps and any description are KEGG's general ones. This genome's genes are matched to them by orthology.
Only part of this genome's gene assignments is listed here.
Class: Metabolism > Energy metabolism

## Reactions
3-Phospho-D-glycerate => 3-Phospho-D-glyceroyl phosphate. ATP + 3-Phospho-D-glycerate <=> ADP + 3-Phospho-D-glyceroyl phosphate (R01512, EC 2.7.2.3). Catalysed by phosphoglycerate kinase: pgk (MSUIS_07710).
3-Phospho-D-glyceroyl phosphate => D-Glyceraldehyde 3-phosphate. D-Glyceraldehyde 3-phosphate + Orthophosphate + NAD+ <=> 3-Phospho-D-glyceroyl phosphate + NADH + H+ (R01061, EC 1.2.1.12). Catalysed by glyceraldehyde 3-phosphate dehydrogenase (phosphorylating): gapA (MSUIS_07720).
D-Glyceraldehyde 3-phosphate <=> Glycerone phosphate (R01015, EC 5.3.1.1). Catalysed by triosephosphate isomerase (TIM): tpiA (MSUIS_00570).
D-Glyceraldehyde 3-phosphate + Glycerone phosphate => D-Fructose 1,6-bisphosphate. D-Fructose 1,6-bisphosphate <=> Glycerone phosphate + D-Glyceraldehyde 3-phosphate (R01068, EC 4.1.2.13). Catalysed by fructose-bisphosphate aldolase, class II: fba (MSUIS_04140).
D-Erythrose 4-phosphate + Glycerone phosphate => Sedoheptulose 1,7-bisphosphate. Sedoheptulose 1,7-bisphosphate <=> Glycerone phosphate + D-Erythrose 4-phosphate (R01829, EC 4.1.2.13). Catalysed by fructose-bisphosphate aldolase, class II: fba.
